Leptolyngbya_sp.O-77 (paromita98/RECONSTRUCTION-OF-GENOME-SCALE-METABOLIC-MODEL): diacylglycerol biosynthesis (PUFA enrichment in oilseed)
Organism: an organism or community that the file does not name
4 reactions and 1 gene.

1. CDP-choline:1,2-diacyl-sn-glycerol cholinephosphotransferase, EC 2.7.8.2, 2.7.8.16
   CDPcholine + 1,2-Diacyl-sn-glycerol → H+ + CMP + Lecithin  (cytosol)
   Genes: NZ_AP017367_1_2011380_2010484

2. CDP-choline:1-alkyl-2-acetylglycerol cholinephosphotransferase, EC 2.7.8.2, 2.7.8.16
   CDPcholine + 1-Alkyl-2-acetyl-sn-glycerol ⇌ H+ + CMP + 2-Acetyl-1-alkyl-sn-glycero-3-phosphocholine  (cytosol)
   Genes: NZ_AP017367_1_2011380_2010484

3. CMP-N-trimethyl-2-aminoethylphosphonate:1,2-diacylglycerol cholinephosphotransferase, EC 2.7.8.2, 2.7.8.16
   1,2-Diacyl-sn-glycerol + CMP-2-trimethylaminoethylphosphonate ⇌ H+ + CMP + Diacylglyceryl-2-trimethylaminoethylphosphonate  (cytosol)
   Genes: NZ_AP017367_1_2011380_2010484

4. rxn07266, EC 2.7.8.2, 2.7.8.16
   CDPcholine + 1-Alkyl-2-acylglycerol ⇌ H+ + CMP + 1-Radyl-2-acyl-sn-glycero-3-phosphocholine  (cytosol)
   Genes: NZ_AP017367_1_2011380_2010484